ecModel_batch (SysBioChalmers/EnzymeConstrained_humanModels): Estrogen metabolism (part 4 of 4)
Organism: Homo sapiens
840 reactions and 31 genes.

632. (reversible) (No5)
   2.0276e-07 prot_P0CG30 [extracellular] + pmet_HMR_2074_REV [endoplasmic reticulum] -> 2-hydroxyestrone-4-S-glutathione [endoplasmic reticulum]
   Genes: GSTT2B

633. (reversible) (No6)
   2.0276e-07 prot_P09488 [extracellular] + pmet_HMR_2074_REV [endoplasmic reticulum] -> 2-hydroxyestrone-4-S-glutathione [endoplasmic reticulum]
   Genes: GSTM1

634. (reversible) (No7)
   2.0276e-07 prot_P21266 [extracellular] + pmet_HMR_2074_REV [endoplasmic reticulum] -> 2-hydroxyestrone-4-S-glutathione [endoplasmic reticulum]
   Genes: GSTM3

635. (reversible) (No8)
   2.0276e-07 prot_O14880 [extracellular] + pmet_HMR_2074_REV [endoplasmic reticulum] -> 2-hydroxyestrone-4-S-glutathione [endoplasmic reticulum]
   Genes: MGST3

636. (reversible) (No9)
   2.0276e-07 prot_P78417 [extracellular] + pmet_HMR_2074_REV [endoplasmic reticulum] -> 2-hydroxyestrone-4-S-glutathione [endoplasmic reticulum]
   Genes: GSTO1

637. (reversible) (No10)
   2.0276e-07 prot_Q03013 [extracellular] + pmet_HMR_2074_REV [endoplasmic reticulum] -> 2-hydroxyestrone-4-S-glutathione [endoplasmic reticulum]
   Genes: GSTM4

638. (reversible) (No11)
   2.0276e-07 prot_O15217 [extracellular] + pmet_HMR_2074_REV [endoplasmic reticulum] -> 2-hydroxyestrone-4-S-glutathione [endoplasmic reticulum]
   Genes: GSTA4

639. (reversible) (No12)
   2.0276e-07 prot_Q9Y2Q3 [extracellular] + pmet_HMR_2074_REV [endoplasmic reticulum] -> 2-hydroxyestrone-4-S-glutathione [endoplasmic reticulum]
   Genes: GSTK1

640. (reversible) (No13)
   2.0276e-07 prot_P28161 [extracellular] + pmet_HMR_2074_REV [endoplasmic reticulum] -> 2-hydroxyestrone-4-S-glutathione [endoplasmic reticulum]
   Genes: GSTM2

641. (reversible) (No14)
   2.0276e-07 prot_P08263 [extracellular] + pmet_HMR_2074_REV [endoplasmic reticulum] -> 2-hydroxyestrone-4-S-glutathione [endoplasmic reticulum]
   Genes: GSTA1

642. (No2)
   2.8935e-08 prot_P09211 [extracellular] + pmet_HMR_2070 [endoplasmic reticulum] -> estrone-2,3-quinone [endoplasmic reticulum] + GSH [endoplasmic reticulum]
   Genes: GSTP1

643. (No3)
   2.8935e-08 prot_Q99735 [extracellular] + pmet_HMR_2070 [endoplasmic reticulum] -> estrone-2,3-quinone [endoplasmic reticulum] + GSH [endoplasmic reticulum]
   Genes: MGST2

644. (No4)
   2.8935e-08 prot_O43708 [extracellular] + pmet_HMR_2070 [endoplasmic reticulum] -> estrone-2,3-quinone [endoplasmic reticulum] + GSH [endoplasmic reticulum]
   Genes: GSTZ1

645. (No5)
   2.8935e-08 prot_P0CG30 [extracellular] + pmet_HMR_2070 [endoplasmic reticulum] -> estrone-2,3-quinone [endoplasmic reticulum] + GSH [endoplasmic reticulum]
   Genes: GSTT2B

646. (No6)
   2.8935e-08 prot_P09488 [extracellular] + pmet_HMR_2070 [endoplasmic reticulum] -> estrone-2,3-quinone [endoplasmic reticulum] + GSH [endoplasmic reticulum]
   Genes: GSTM1

647. (No7)
   2.8935e-08 prot_P21266 [extracellular] + pmet_HMR_2070 [endoplasmic reticulum] -> estrone-2,3-quinone [endoplasmic reticulum] + GSH [endoplasmic reticulum]
   Genes: GSTM3

648. (No8)
   2.8935e-08 prot_O14880 [extracellular] + pmet_HMR_2070 [endoplasmic reticulum] -> estrone-2,3-quinone [endoplasmic reticulum] + GSH [endoplasmic reticulum]
   Genes: MGST3

649. (No9)
   2.8935e-08 prot_P78417 [extracellular] + pmet_HMR_2070 [endoplasmic reticulum] -> estrone-2,3-quinone [endoplasmic reticulum] + GSH [endoplasmic reticulum]
   Genes: GSTO1

650. (No10)
   2.8935e-08 prot_Q03013 [extracellular] + pmet_HMR_2070 [endoplasmic reticulum] -> estrone-2,3-quinone [endoplasmic reticulum] + GSH [endoplasmic reticulum]
   Genes: GSTM4

651. (No11)
   2.8935e-08 prot_O15217 [extracellular] + pmet_HMR_2070 [endoplasmic reticulum] -> estrone-2,3-quinone [endoplasmic reticulum] + GSH [endoplasmic reticulum]
   Genes: GSTA4

652. (No12)
   2.8935e-08 prot_Q9Y2Q3 [extracellular] + pmet_HMR_2070 [endoplasmic reticulum] -> estrone-2,3-quinone [endoplasmic reticulum] + GSH [endoplasmic reticulum]
   Genes: GSTK1

653. (No13)
   2.8935e-08 prot_P28161 [extracellular] + pmet_HMR_2070 [endoplasmic reticulum] -> estrone-2,3-quinone [endoplasmic reticulum] + GSH [endoplasmic reticulum]
   Genes: GSTM2

654. (No14)
   2.8935e-08 prot_P08263 [extracellular] + pmet_HMR_2070 [endoplasmic reticulum] -> estrone-2,3-quinone [endoplasmic reticulum] + GSH [endoplasmic reticulum]
   Genes: GSTA1

655. (arm)
   2-hydroxyestrone-1-S-glutathione -> pmet_HMR_2071  (peroxisome)
   Genes: MGST1 or GSTP1 or MGST2 or GSTZ1 or GSTT2B or GSTM1 or GSTM3 or MGST3 or GSTO1 or GSTM4 or GSTA4 or GSTK1 or GSTM2 or GSTA1

656. (No1)
   2.8935e-08 prot_P10620 [extracellular] + pmet_HMR_2071 [peroxisome] -> estrone-2,3-quinone [peroxisome] + GSH [peroxisome]
   Genes: MGST1

657. (reversible) (arm)
   estrone-2,3-quinone + GSH -> pmet_HMR_2071_REV  (peroxisome)
   Genes: MGST1 or GSTP1 or MGST2 or GSTZ1 or GSTT2B or GSTM1 or GSTM3 or MGST3 or GSTO1 or GSTM4 or GSTA4 or GSTK1 or GSTM2 or GSTA1

658. (reversible) (No1)
   2.0276e-07 prot_P10620 [extracellular] + pmet_HMR_2071_REV [peroxisome] -> 2-hydroxyestrone-1-S-glutathione [peroxisome]
   Genes: MGST1

659. (reversible) (No2)
   2.0276e-07 prot_P09211 [extracellular] + pmet_HMR_2071_REV [peroxisome] -> 2-hydroxyestrone-1-S-glutathione [peroxisome]
   Genes: GSTP1

660. (reversible) (No3)
   2.0276e-07 prot_Q99735 [extracellular] + pmet_HMR_2071_REV [peroxisome] -> 2-hydroxyestrone-1-S-glutathione [peroxisome]
   Genes: MGST2

661. (reversible) (No4)
   2.0276e-07 prot_O43708 [extracellular] + pmet_HMR_2071_REV [peroxisome] -> 2-hydroxyestrone-1-S-glutathione [peroxisome]
   Genes: GSTZ1

662. (reversible) (No5)
   2.0276e-07 prot_P0CG30 [extracellular] + pmet_HMR_2071_REV [peroxisome] -> 2-hydroxyestrone-1-S-glutathione [peroxisome]
   Genes: GSTT2B

663. (reversible) (No6)
   2.0276e-07 prot_P09488 [extracellular] + pmet_HMR_2071_REV [peroxisome] -> 2-hydroxyestrone-1-S-glutathione [peroxisome]
   Genes: GSTM1

664. (reversible) (No7)
   2.0276e-07 prot_P21266 [extracellular] + pmet_HMR_2071_REV [peroxisome] -> 2-hydroxyestrone-1-S-glutathione [peroxisome]
   Genes: GSTM3

665. (reversible) (No8)
   2.0276e-07 prot_O14880 [extracellular] + pmet_HMR_2071_REV [peroxisome] -> 2-hydroxyestrone-1-S-glutathione [peroxisome]
   Genes: MGST3

666. (reversible) (No9)
   2.0276e-07 prot_P78417 [extracellular] + pmet_HMR_2071_REV [peroxisome] -> 2-hydroxyestrone-1-S-glutathione [peroxisome]
   Genes: GSTO1

667. (reversible) (No10)
   2.0276e-07 prot_Q03013 [extracellular] + pmet_HMR_2071_REV [peroxisome] -> 2-hydroxyestrone-1-S-glutathione [peroxisome]
   Genes: GSTM4

668. (reversible) (No11)
   2.0276e-07 prot_O15217 [extracellular] + pmet_HMR_2071_REV [peroxisome] -> 2-hydroxyestrone-1-S-glutathione [peroxisome]
   Genes: GSTA4

669. (reversible) (No12)
   2.0276e-07 prot_Q9Y2Q3 [extracellular] + pmet_HMR_2071_REV [peroxisome] -> 2-hydroxyestrone-1-S-glutathione [peroxisome]
   Genes: GSTK1

670. (reversible) (No13)
   2.0276e-07 prot_P28161 [extracellular] + pmet_HMR_2071_REV [peroxisome] -> 2-hydroxyestrone-1-S-glutathione [peroxisome]
   Genes: GSTM2

671. (reversible) (No14)
   2.0276e-07 prot_P08263 [extracellular] + pmet_HMR_2071_REV [peroxisome] -> 2-hydroxyestrone-1-S-glutathione [peroxisome]
   Genes: GSTA1

672. (reversible) (arm)
   estrone-2,3-quinone + GSH -> pmet_HMR_2075_REV  (peroxisome)
   Genes: MGST1 or GSTP1 or MGST2 or GSTZ1 or GSTT2B or GSTM1 or GSTM3 or MGST3 or GSTO1 or GSTM4 or GSTA4 or GSTK1 or GSTM2 or GSTA1

673. (reversible) (No1)
   2.0276e-07 prot_P10620 [extracellular] + pmet_HMR_2075_REV [peroxisome] -> 2-hydroxyestrone-4-S-glutathione [peroxisome]
   Genes: MGST1

674. (arm)
   2-hydroxyestrone-4-S-glutathione -> pmet_HMR_2075  (peroxisome)
   Genes: MGST1 or GSTP1 or MGST2 or GSTZ1 or GSTT2B or GSTM1 or GSTM3 or MGST3 or GSTO1 or GSTM4 or GSTA4 or GSTK1 or GSTM2 or GSTA1

675. (No1)
   2.8935e-08 prot_P10620 [extracellular] + pmet_HMR_2075 [peroxisome] -> estrone-2,3-quinone [peroxisome] + GSH [peroxisome]
   Genes: MGST1

676. (arm)
   17beta-estradiol-3,4-quinone + GSH -> pmet_HMR_2098  (peroxisome)
   Genes: MGST1 or GSTP1 or MGST2 or GSTZ1 or GSTT2B or GSTM1 or GSTM3 or MGST3 or GSTO1 or GSTM4 or GSTA4 or GSTK1 or GSTM2 or GSTA1

677. (No1)
   2.0276e-07 prot_P10620 [extracellular] + pmet_HMR_2098 [peroxisome] -> 4-hydroxy-17beta-estradiol-2-S-glutathione [peroxisome]
   Genes: MGST1

678. (reversible) (arm)
   4-hydroxy-17beta-estradiol-2-S-glutathione -> pmet_HMR_2098_REV  (peroxisome)
   Genes: MGST1 or GSTP1 or MGST2 or GSTZ1 or GSTT2B or GSTM1 or GSTM3 or MGST3 or GSTO1 or GSTM4 or GSTA4 or GSTK1 or GSTM2 or GSTA1

679. (reversible) (No1)
   2.8935e-08 prot_P10620 [extracellular] + pmet_HMR_2098_REV [peroxisome] -> 17beta-estradiol-3,4-quinone [peroxisome] + GSH [peroxisome]
   Genes: MGST1

680. (arm)
   17beta-estradiol-2,3-quinone + GSH -> pmet_HMR_2109  (peroxisome)
   Genes: MGST1 or GSTP1 or MGST2 or GSTZ1 or GSTT2B or GSTM1 or GSTM3 or MGST3 or GSTO1 or GSTM4 or GSTA4 or GSTK1 or GSTM2 or GSTA1

681. (No1)
   2.0276e-07 prot_P10620 [extracellular] + pmet_HMR_2109 [peroxisome] -> 2-hydroxy-17beta-estradiol-4-S-glutathione [peroxisome]
   Genes: MGST1

682. (reversible) (arm)
   2-hydroxy-17beta-estradiol-4-S-glutathione -> pmet_HMR_2109_REV  (peroxisome)
   Genes: MGST1 or GSTP1 or MGST2 or GSTZ1 or GSTT2B or GSTM1 or GSTM3 or MGST3 or GSTO1 or GSTM4 or GSTA4 or GSTK1 or GSTM2 or GSTA1

683. (reversible) (No1)
   2.8935e-08 prot_P10620 [extracellular] + pmet_HMR_2109_REV [peroxisome] -> 17beta-estradiol-2,3-quinone [peroxisome] + GSH [peroxisome]
   Genes: MGST1

684. (arm)
   17beta-estradiol-2,3-quinone + GSH -> pmet_HMR_2113  (peroxisome)
   Genes: MGST1 or GSTP1 or MGST2 or GSTZ1 or GSTT2B or GSTM1 or GSTM3 or MGST3 or GSTO1 or GSTM4 or GSTA4 or GSTK1 or GSTM2 or GSTA1

685. (No1)
   2.0276e-07 prot_P10620 [extracellular] + pmet_HMR_2113 [peroxisome] -> 2-hydroxy-17beta-estradiol-1-S-glutathione [peroxisome]
   Genes: MGST1

686. (reversible) (arm)
   2-hydroxy-17beta-estradiol-1-S-glutathione -> pmet_HMR_2113_REV  (peroxisome)
   Genes: MGST1 or GSTP1 or MGST2 or GSTZ1 or GSTT2B or GSTM1 or GSTM3 or MGST3 or GSTO1 or GSTM4 or GSTA4 or GSTK1 or GSTM2 or GSTA1

687. (reversible) (No1)
   2.8935e-08 prot_P10620 [extracellular] + pmet_HMR_2113_REV [peroxisome] -> 17beta-estradiol-2,3-quinone [peroxisome] + GSH [peroxisome]
   Genes: MGST1

688. (reversible) (arm)
   estrone-3,4-quinone + GSH -> pmet_HMR_2086_REV  (peroxisome)
   Genes: MGST1 or GSTP1 or MGST2 or GSTZ1 or GSTT2B or GSTM1 or GSTM3 or MGST3 or GSTO1 or GSTM4 or GSTA4 or GSTK1 or GSTM2 or GSTA1

689. (reversible) (No1)
   2.0276e-07 prot_P10620 [extracellular] + pmet_HMR_2086_REV [peroxisome] -> 4-hydroxyestrone-2-S-glutathione [peroxisome]
   Genes: MGST1

690. (arm)
   4-hydroxyestrone-2-S-glutathione -> pmet_HMR_2086  (peroxisome)
   Genes: MGST1 or GSTP1 or MGST2 or GSTZ1 or GSTT2B or GSTM1 or GSTM3 or MGST3 or GSTO1 or GSTM4 or GSTA4 or GSTK1 or GSTM2 or GSTA1

691. (No1)
   2.8935e-08 prot_P10620 [extracellular] + pmet_HMR_2086 [peroxisome] -> estrone-3,4-quinone [peroxisome] + GSH [peroxisome]
   Genes: MGST1

692. (No2)
   2.8935e-08 prot_P09211 [extracellular] + pmet_HMR_2086 [peroxisome] -> estrone-3,4-quinone [peroxisome] + GSH [peroxisome]
   Genes: GSTP1

693. (No3)
   2.8935e-08 prot_Q99735 [extracellular] + pmet_HMR_2086 [peroxisome] -> estrone-3,4-quinone [peroxisome] + GSH [peroxisome]
   Genes: MGST2

694. (No4)
   2.8935e-08 prot_O43708 [extracellular] + pmet_HMR_2086 [peroxisome] -> estrone-3,4-quinone [peroxisome] + GSH [peroxisome]
   Genes: GSTZ1

695. (No5)
   2.8935e-08 prot_P0CG30 [extracellular] + pmet_HMR_2086 [peroxisome] -> estrone-3,4-quinone [peroxisome] + GSH [peroxisome]
   Genes: GSTT2B

696. (No6)
   2.8935e-08 prot_P09488 [extracellular] + pmet_HMR_2086 [peroxisome] -> estrone-3,4-quinone [peroxisome] + GSH [peroxisome]
   Genes: GSTM1

697. (No7)
   2.8935e-08 prot_P21266 [extracellular] + pmet_HMR_2086 [peroxisome] -> estrone-3,4-quinone [peroxisome] + GSH [peroxisome]
   Genes: GSTM3

698. (No8)
   2.8935e-08 prot_O14880 [extracellular] + pmet_HMR_2086 [peroxisome] -> estrone-3,4-quinone [peroxisome] + GSH [peroxisome]
   Genes: MGST3

699. (No9)
   2.8935e-08 prot_P78417 [extracellular] + pmet_HMR_2086 [peroxisome] -> estrone-3,4-quinone [peroxisome] + GSH [peroxisome]
   Genes: GSTO1

700. (No10)
   2.8935e-08 prot_Q03013 [extracellular] + pmet_HMR_2086 [peroxisome] -> estrone-3,4-quinone [peroxisome] + GSH [peroxisome]
   Genes: GSTM4

701. (No11)
   2.8935e-08 prot_O15217 [extracellular] + pmet_HMR_2086 [peroxisome] -> estrone-3,4-quinone [peroxisome] + GSH [peroxisome]
   Genes: GSTA4

702. (No12)
   2.8935e-08 prot_Q9Y2Q3 [extracellular] + pmet_HMR_2086 [peroxisome] -> estrone-3,4-quinone [peroxisome] + GSH [peroxisome]
   Genes: GSTK1

703. (No13)
   2.8935e-08 prot_P28161 [extracellular] + pmet_HMR_2086 [peroxisome] -> estrone-3,4-quinone [peroxisome] + GSH [peroxisome]
   Genes: GSTM2

704. (No14)
   2.8935e-08 prot_P08263 [extracellular] + pmet_HMR_2086 [peroxisome] -> estrone-3,4-quinone [peroxisome] + GSH [peroxisome]
   Genes: GSTA1

705. (reversible) (No2)
   2.0276e-07 prot_P09211 [extracellular] + pmet_HMR_2086_REV [peroxisome] -> 4-hydroxyestrone-2-S-glutathione [peroxisome]
   Genes: GSTP1

706. (reversible) (No3)
   2.0276e-07 prot_Q99735 [extracellular] + pmet_HMR_2086_REV [peroxisome] -> 4-hydroxyestrone-2-S-glutathione [peroxisome]
   Genes: MGST2

707. (reversible) (No4)
   2.0276e-07 prot_O43708 [extracellular] + pmet_HMR_2086_REV [peroxisome] -> 4-hydroxyestrone-2-S-glutathione [peroxisome]
   Genes: GSTZ1

708. (reversible) (No5)
   2.0276e-07 prot_P0CG30 [extracellular] + pmet_HMR_2086_REV [peroxisome] -> 4-hydroxyestrone-2-S-glutathione [peroxisome]
   Genes: GSTT2B

709. (reversible) (No6)
   2.0276e-07 prot_P09488 [extracellular] + pmet_HMR_2086_REV [peroxisome] -> 4-hydroxyestrone-2-S-glutathione [peroxisome]
   Genes: GSTM1

710. (reversible) (No7)
   2.0276e-07 prot_P21266 [extracellular] + pmet_HMR_2086_REV [peroxisome] -> 4-hydroxyestrone-2-S-glutathione [peroxisome]
   Genes: GSTM3

711. (reversible) (No8)
   2.0276e-07 prot_O14880 [extracellular] + pmet_HMR_2086_REV [peroxisome] -> 4-hydroxyestrone-2-S-glutathione [peroxisome]
   Genes: MGST3

712. (reversible) (No9)
   2.0276e-07 prot_P78417 [extracellular] + pmet_HMR_2086_REV [peroxisome] -> 4-hydroxyestrone-2-S-glutathione [peroxisome]
   Genes: GSTO1

713. (reversible) (No10)
   2.0276e-07 prot_Q03013 [extracellular] + pmet_HMR_2086_REV [peroxisome] -> 4-hydroxyestrone-2-S-glutathione [peroxisome]
   Genes: GSTM4

714. (reversible) (No11)
   2.0276e-07 prot_O15217 [extracellular] + pmet_HMR_2086_REV [peroxisome] -> 4-hydroxyestrone-2-S-glutathione [peroxisome]
   Genes: GSTA4

715. (reversible) (No12)
   2.0276e-07 prot_Q9Y2Q3 [extracellular] + pmet_HMR_2086_REV [peroxisome] -> 4-hydroxyestrone-2-S-glutathione [peroxisome]
   Genes: GSTK1

716. (reversible) (No13)
   2.0276e-07 prot_P28161 [extracellular] + pmet_HMR_2086_REV [peroxisome] -> 4-hydroxyestrone-2-S-glutathione [peroxisome]
   Genes: GSTM2

717. (reversible) (No14)
   2.0276e-07 prot_P08263 [extracellular] + pmet_HMR_2086_REV [peroxisome] -> 4-hydroxyestrone-2-S-glutathione [peroxisome]
   Genes: GSTA1

718. (reversible) (No2)
   2.8935e-08 prot_P09211 [extracellular] + pmet_HMR_2113_REV [peroxisome] -> 17beta-estradiol-2,3-quinone [peroxisome] + GSH [peroxisome]
   Genes: GSTP1

719. (reversible) (No3)
   2.8935e-08 prot_Q99735 [extracellular] + pmet_HMR_2113_REV [peroxisome] -> 17beta-estradiol-2,3-quinone [peroxisome] + GSH [peroxisome]
   Genes: MGST2

720. (reversible) (No4)
   2.8935e-08 prot_O43708 [extracellular] + pmet_HMR_2113_REV [peroxisome] -> 17beta-estradiol-2,3-quinone [peroxisome] + GSH [peroxisome]
   Genes: GSTZ1

721. (reversible) (No5)
   2.8935e-08 prot_P0CG30 [extracellular] + pmet_HMR_2113_REV [peroxisome] -> 17beta-estradiol-2,3-quinone [peroxisome] + GSH [peroxisome]
   Genes: GSTT2B

722. (reversible) (No6)
   2.8935e-08 prot_P09488 [extracellular] + pmet_HMR_2113_REV [peroxisome] -> 17beta-estradiol-2,3-quinone [peroxisome] + GSH [peroxisome]
   Genes: GSTM1

723. (reversible) (No7)
   2.8935e-08 prot_P21266 [extracellular] + pmet_HMR_2113_REV [peroxisome] -> 17beta-estradiol-2,3-quinone [peroxisome] + GSH [peroxisome]
   Genes: GSTM3

724. (reversible) (No8)
   2.8935e-08 prot_O14880 [extracellular] + pmet_HMR_2113_REV [peroxisome] -> 17beta-estradiol-2,3-quinone [peroxisome] + GSH [peroxisome]
   Genes: MGST3

725. (reversible) (No9)
   2.8935e-08 prot_P78417 [extracellular] + pmet_HMR_2113_REV [peroxisome] -> 17beta-estradiol-2,3-quinone [peroxisome] + GSH [peroxisome]
   Genes: GSTO1

726. (reversible) (No10)
   2.8935e-08 prot_Q03013 [extracellular] + pmet_HMR_2113_REV [peroxisome] -> 17beta-estradiol-2,3-quinone [peroxisome] + GSH [peroxisome]
   Genes: GSTM4

727. (reversible) (No11)
   2.8935e-08 prot_O15217 [extracellular] + pmet_HMR_2113_REV [peroxisome] -> 17beta-estradiol-2,3-quinone [peroxisome] + GSH [peroxisome]
   Genes: GSTA4

728. (reversible) (No12)
   2.8935e-08 prot_Q9Y2Q3 [extracellular] + pmet_HMR_2113_REV [peroxisome] -> 17beta-estradiol-2,3-quinone [peroxisome] + GSH [peroxisome]
   Genes: GSTK1

729. (reversible) (No13)
   2.8935e-08 prot_P28161 [extracellular] + pmet_HMR_2113_REV [peroxisome] -> 17beta-estradiol-2,3-quinone [peroxisome] + GSH [peroxisome]
   Genes: GSTM2

730. (reversible) (No14)
   2.8935e-08 prot_P08263 [extracellular] + pmet_HMR_2113_REV [peroxisome] -> 17beta-estradiol-2,3-quinone [peroxisome] + GSH [peroxisome]
   Genes: GSTA1

731. (No2)
   2.0276e-07 prot_P09211 [extracellular] + pmet_HMR_2113 [peroxisome] -> 2-hydroxy-17beta-estradiol-1-S-glutathione [peroxisome]
   Genes: GSTP1

732. (No3)
   2.0276e-07 prot_Q99735 [extracellular] + pmet_HMR_2113 [peroxisome] -> 2-hydroxy-17beta-estradiol-1-S-glutathione [peroxisome]
   Genes: MGST2

733. (No4)
   2.0276e-07 prot_O43708 [extracellular] + pmet_HMR_2113 [peroxisome] -> 2-hydroxy-17beta-estradiol-1-S-glutathione [peroxisome]
   Genes: GSTZ1

734. (No5)
   2.0276e-07 prot_P0CG30 [extracellular] + pmet_HMR_2113 [peroxisome] -> 2-hydroxy-17beta-estradiol-1-S-glutathione [peroxisome]
   Genes: GSTT2B

735. (No6)
   2.0276e-07 prot_P09488 [extracellular] + pmet_HMR_2113 [peroxisome] -> 2-hydroxy-17beta-estradiol-1-S-glutathione [peroxisome]
   Genes: GSTM1

736. (No7)
   2.0276e-07 prot_P21266 [extracellular] + pmet_HMR_2113 [peroxisome] -> 2-hydroxy-17beta-estradiol-1-S-glutathione [peroxisome]
   Genes: GSTM3

737. (No8)
   2.0276e-07 prot_O14880 [extracellular] + pmet_HMR_2113 [peroxisome] -> 2-hydroxy-17beta-estradiol-1-S-glutathione [peroxisome]
   Genes: MGST3

738. (No9)
   2.0276e-07 prot_P78417 [extracellular] + pmet_HMR_2113 [peroxisome] -> 2-hydroxy-17beta-estradiol-1-S-glutathione [peroxisome]
   Genes: GSTO1

739. (No10)
   2.0276e-07 prot_Q03013 [extracellular] + pmet_HMR_2113 [peroxisome] -> 2-hydroxy-17beta-estradiol-1-S-glutathione [peroxisome]
   Genes: GSTM4

740. (No11)
   2.0276e-07 prot_O15217 [extracellular] + pmet_HMR_2113 [peroxisome] -> 2-hydroxy-17beta-estradiol-1-S-glutathione [peroxisome]
   Genes: GSTA4

741. (No12)
   2.0276e-07 prot_Q9Y2Q3 [extracellular] + pmet_HMR_2113 [peroxisome] -> 2-hydroxy-17beta-estradiol-1-S-glutathione [peroxisome]
   Genes: GSTK1

742. (No13)
   2.0276e-07 prot_P28161 [extracellular] + pmet_HMR_2113 [peroxisome] -> 2-hydroxy-17beta-estradiol-1-S-glutathione [peroxisome]
   Genes: GSTM2

743. (No14)
   2.0276e-07 prot_P08263 [extracellular] + pmet_HMR_2113 [peroxisome] -> 2-hydroxy-17beta-estradiol-1-S-glutathione [peroxisome]
   Genes: GSTA1

744. (reversible) (No2)
   2.8935e-08 prot_P09211 [extracellular] + pmet_HMR_2109_REV [peroxisome] -> 17beta-estradiol-2,3-quinone [peroxisome] + GSH [peroxisome]
   Genes: GSTP1

745. (reversible) (No3)
   2.8935e-08 prot_Q99735 [extracellular] + pmet_HMR_2109_REV [peroxisome] -> 17beta-estradiol-2,3-quinone [peroxisome] + GSH [peroxisome]
   Genes: MGST2

746. (reversible) (No4)
   2.8935e-08 prot_O43708 [extracellular] + pmet_HMR_2109_REV [peroxisome] -> 17beta-estradiol-2,3-quinone [peroxisome] + GSH [peroxisome]
   Genes: GSTZ1

747. (reversible) (No5)
   2.8935e-08 prot_P0CG30 [extracellular] + pmet_HMR_2109_REV [peroxisome] -> 17beta-estradiol-2,3-quinone [peroxisome] + GSH [peroxisome]
   Genes: GSTT2B

748. (reversible) (No6)
   2.8935e-08 prot_P09488 [extracellular] + pmet_HMR_2109_REV [peroxisome] -> 17beta-estradiol-2,3-quinone [peroxisome] + GSH [peroxisome]
   Genes: GSTM1

749. (reversible) (No7)
   2.8935e-08 prot_P21266 [extracellular] + pmet_HMR_2109_REV [peroxisome] -> 17beta-estradiol-2,3-quinone [peroxisome] + GSH [peroxisome]
   Genes: GSTM3

750. (reversible) (No8)
   2.8935e-08 prot_O14880 [extracellular] + pmet_HMR_2109_REV [peroxisome] -> 17beta-estradiol-2,3-quinone [peroxisome] + GSH [peroxisome]
   Genes: MGST3

751. (reversible) (No9)
   2.8935e-08 prot_P78417 [extracellular] + pmet_HMR_2109_REV [peroxisome] -> 17beta-estradiol-2,3-quinone [peroxisome] + GSH [peroxisome]
   Genes: GSTO1

752. (reversible) (No10)
   2.8935e-08 prot_Q03013 [extracellular] + pmet_HMR_2109_REV [peroxisome] -> 17beta-estradiol-2,3-quinone [peroxisome] + GSH [peroxisome]
   Genes: GSTM4

753. (reversible) (No11)
   2.8935e-08 prot_O15217 [extracellular] + pmet_HMR_2109_REV [peroxisome] -> 17beta-estradiol-2,3-quinone [peroxisome] + GSH [peroxisome]
   Genes: GSTA4

754. (reversible) (No12)
   2.8935e-08 prot_Q9Y2Q3 [extracellular] + pmet_HMR_2109_REV [peroxisome] -> 17beta-estradiol-2,3-quinone [peroxisome] + GSH [peroxisome]
   Genes: GSTK1

755. (reversible) (No13)
   2.8935e-08 prot_P28161 [extracellular] + pmet_HMR_2109_REV [peroxisome] -> 17beta-estradiol-2,3-quinone [peroxisome] + GSH [peroxisome]
   Genes: GSTM2

756. (reversible) (No14)
   2.8935e-08 prot_P08263 [extracellular] + pmet_HMR_2109_REV [peroxisome] -> 17beta-estradiol-2,3-quinone [peroxisome] + GSH [peroxisome]
   Genes: GSTA1

757. (No2)
   2.0276e-07 prot_P09211 [extracellular] + pmet_HMR_2109 [peroxisome] -> 2-hydroxy-17beta-estradiol-4-S-glutathione [peroxisome]
   Genes: GSTP1

758. (No3)
   2.0276e-07 prot_Q99735 [extracellular] + pmet_HMR_2109 [peroxisome] -> 2-hydroxy-17beta-estradiol-4-S-glutathione [peroxisome]
   Genes: MGST2

759. (No4)
   2.0276e-07 prot_O43708 [extracellular] + pmet_HMR_2109 [peroxisome] -> 2-hydroxy-17beta-estradiol-4-S-glutathione [peroxisome]
   Genes: GSTZ1

760. (No5)
   2.0276e-07 prot_P0CG30 [extracellular] + pmet_HMR_2109 [peroxisome] -> 2-hydroxy-17beta-estradiol-4-S-glutathione [peroxisome]
   Genes: GSTT2B

761. (No6)
   2.0276e-07 prot_P09488 [extracellular] + pmet_HMR_2109 [peroxisome] -> 2-hydroxy-17beta-estradiol-4-S-glutathione [peroxisome]
   Genes: GSTM1

762. (No7)
   2.0276e-07 prot_P21266 [extracellular] + pmet_HMR_2109 [peroxisome] -> 2-hydroxy-17beta-estradiol-4-S-glutathione [peroxisome]
   Genes: GSTM3

763. (No8)
   2.0276e-07 prot_O14880 [extracellular] + pmet_HMR_2109 [peroxisome] -> 2-hydroxy-17beta-estradiol-4-S-glutathione [peroxisome]
   Genes: MGST3

764. (No9)
   2.0276e-07 prot_P78417 [extracellular] + pmet_HMR_2109 [peroxisome] -> 2-hydroxy-17beta-estradiol-4-S-glutathione [peroxisome]
   Genes: GSTO1

765. (No10)
   2.0276e-07 prot_Q03013 [extracellular] + pmet_HMR_2109 [peroxisome] -> 2-hydroxy-17beta-estradiol-4-S-glutathione [peroxisome]
   Genes: GSTM4

766. (No11)
   2.0276e-07 prot_O15217 [extracellular] + pmet_HMR_2109 [peroxisome] -> 2-hydroxy-17beta-estradiol-4-S-glutathione [peroxisome]
   Genes: GSTA4

767. (No12)
   2.0276e-07 prot_Q9Y2Q3 [extracellular] + pmet_HMR_2109 [peroxisome] -> 2-hydroxy-17beta-estradiol-4-S-glutathione [peroxisome]
   Genes: GSTK1

768. (No13)
   2.0276e-07 prot_P28161 [extracellular] + pmet_HMR_2109 [peroxisome] -> 2-hydroxy-17beta-estradiol-4-S-glutathione [peroxisome]
   Genes: GSTM2

769. (No14)
   2.0276e-07 prot_P08263 [extracellular] + pmet_HMR_2109 [peroxisome] -> 2-hydroxy-17beta-estradiol-4-S-glutathione [peroxisome]
   Genes: GSTA1

770. (reversible) (No2)
   2.8935e-08 prot_P09211 [extracellular] + pmet_HMR_2098_REV [peroxisome] -> 17beta-estradiol-3,4-quinone [peroxisome] + GSH [peroxisome]
   Genes: GSTP1

771. (reversible) (No3)
   2.8935e-08 prot_Q99735 [extracellular] + pmet_HMR_2098_REV [peroxisome] -> 17beta-estradiol-3,4-quinone [peroxisome] + GSH [peroxisome]
   Genes: MGST2

772. (reversible) (No4)
   2.8935e-08 prot_O43708 [extracellular] + pmet_HMR_2098_REV [peroxisome] -> 17beta-estradiol-3,4-quinone [peroxisome] + GSH [peroxisome]
   Genes: GSTZ1

773. (reversible) (No5)
   2.8935e-08 prot_P0CG30 [extracellular] + pmet_HMR_2098_REV [peroxisome] -> 17beta-estradiol-3,4-quinone [peroxisome] + GSH [peroxisome]
   Genes: GSTT2B

774. (reversible) (No6)
   2.8935e-08 prot_P09488 [extracellular] + pmet_HMR_2098_REV [peroxisome] -> 17beta-estradiol-3,4-quinone [peroxisome] + GSH [peroxisome]
   Genes: GSTM1

775. (reversible) (No7)
   2.8935e-08 prot_P21266 [extracellular] + pmet_HMR_2098_REV [peroxisome] -> 17beta-estradiol-3,4-quinone [peroxisome] + GSH [peroxisome]
   Genes: GSTM3

776. (reversible) (No8)
   2.8935e-08 prot_O14880 [extracellular] + pmet_HMR_2098_REV [peroxisome] -> 17beta-estradiol-3,4-quinone [peroxisome] + GSH [peroxisome]
   Genes: MGST3

777. (reversible) (No9)
   2.8935e-08 prot_P78417 [extracellular] + pmet_HMR_2098_REV [peroxisome] -> 17beta-estradiol-3,4-quinone [peroxisome] + GSH [peroxisome]
   Genes: GSTO1

778. (reversible) (No10)
   2.8935e-08 prot_Q03013 [extracellular] + pmet_HMR_2098_REV [peroxisome] -> 17beta-estradiol-3,4-quinone [peroxisome] + GSH [peroxisome]
   Genes: GSTM4

779. (reversible) (No11)
   2.8935e-08 prot_O15217 [extracellular] + pmet_HMR_2098_REV [peroxisome] -> 17beta-estradiol-3,4-quinone [peroxisome] + GSH [peroxisome]
   Genes: GSTA4

780. (reversible) (No12)
   2.8935e-08 prot_Q9Y2Q3 [extracellular] + pmet_HMR_2098_REV [peroxisome] -> 17beta-estradiol-3,4-quinone [peroxisome] + GSH [peroxisome]
   Genes: GSTK1

781. (reversible) (No13)
   2.8935e-08 prot_P28161 [extracellular] + pmet_HMR_2098_REV [peroxisome] -> 17beta-estradiol-3,4-quinone [peroxisome] + GSH [peroxisome]
   Genes: GSTM2

782. (reversible) (No14)
   2.8935e-08 prot_P08263 [extracellular] + pmet_HMR_2098_REV [peroxisome] -> 17beta-estradiol-3,4-quinone [peroxisome] + GSH [peroxisome]
   Genes: GSTA1

783. (No2)
   2.0276e-07 prot_P09211 [extracellular] + pmet_HMR_2098 [peroxisome] -> 4-hydroxy-17beta-estradiol-2-S-glutathione [peroxisome]
   Genes: GSTP1

784. (No3)
   2.0276e-07 prot_Q99735 [extracellular] + pmet_HMR_2098 [peroxisome] -> 4-hydroxy-17beta-estradiol-2-S-glutathione [peroxisome]
   Genes: MGST2

785. (No4)
   2.0276e-07 prot_O43708 [extracellular] + pmet_HMR_2098 [peroxisome] -> 4-hydroxy-17beta-estradiol-2-S-glutathione [peroxisome]
   Genes: GSTZ1

786. (No5)
   2.0276e-07 prot_P0CG30 [extracellular] + pmet_HMR_2098 [peroxisome] -> 4-hydroxy-17beta-estradiol-2-S-glutathione [peroxisome]
   Genes: GSTT2B

787. (No6)
   2.0276e-07 prot_P09488 [extracellular] + pmet_HMR_2098 [peroxisome] -> 4-hydroxy-17beta-estradiol-2-S-glutathione [peroxisome]
   Genes: GSTM1

788. (No7)
   2.0276e-07 prot_P21266 [extracellular] + pmet_HMR_2098 [peroxisome] -> 4-hydroxy-17beta-estradiol-2-S-glutathione [peroxisome]
   Genes: GSTM3

789. (No8)
   2.0276e-07 prot_O14880 [extracellular] + pmet_HMR_2098 [peroxisome] -> 4-hydroxy-17beta-estradiol-2-S-glutathione [peroxisome]
   Genes: MGST3

790. (No9)
   2.0276e-07 prot_P78417 [extracellular] + pmet_HMR_2098 [peroxisome] -> 4-hydroxy-17beta-estradiol-2-S-glutathione [peroxisome]
   Genes: GSTO1

791. (No10)
   2.0276e-07 prot_Q03013 [extracellular] + pmet_HMR_2098 [peroxisome] -> 4-hydroxy-17beta-estradiol-2-S-glutathione [peroxisome]
   Genes: GSTM4

792. (No11)
   2.0276e-07 prot_O15217 [extracellular] + pmet_HMR_2098 [peroxisome] -> 4-hydroxy-17beta-estradiol-2-S-glutathione [peroxisome]
   Genes: GSTA4

793. (No12)
   2.0276e-07 prot_Q9Y2Q3 [extracellular] + pmet_HMR_2098 [peroxisome] -> 4-hydroxy-17beta-estradiol-2-S-glutathione [peroxisome]
   Genes: GSTK1

794. (No13)
   2.0276e-07 prot_P28161 [extracellular] + pmet_HMR_2098 [peroxisome] -> 4-hydroxy-17beta-estradiol-2-S-glutathione [peroxisome]
   Genes: GSTM2

795. (No14)
   2.0276e-07 prot_P08263 [extracellular] + pmet_HMR_2098 [peroxisome] -> 4-hydroxy-17beta-estradiol-2-S-glutathione [peroxisome]
   Genes: GSTA1

796. (No2)
   2.8935e-08 prot_P09211 [extracellular] + pmet_HMR_2075 [peroxisome] -> estrone-2,3-quinone [peroxisome] + GSH [peroxisome]
   Genes: GSTP1

797. (No3)
   2.8935e-08 prot_Q99735 [extracellular] + pmet_HMR_2075 [peroxisome] -> estrone-2,3-quinone [peroxisome] + GSH [peroxisome]
   Genes: MGST2

798. (No4)
   2.8935e-08 prot_O43708 [extracellular] + pmet_HMR_2075 [peroxisome] -> estrone-2,3-quinone [peroxisome] + GSH [peroxisome]
   Genes: GSTZ1

799. (No5)
   2.8935e-08 prot_P0CG30 [extracellular] + pmet_HMR_2075 [peroxisome] -> estrone-2,3-quinone [peroxisome] + GSH [peroxisome]
   Genes: GSTT2B

800. (No6)
   2.8935e-08 prot_P09488 [extracellular] + pmet_HMR_2075 [peroxisome] -> estrone-2,3-quinone [peroxisome] + GSH [peroxisome]
   Genes: GSTM1

801. (No7)
   2.8935e-08 prot_P21266 [extracellular] + pmet_HMR_2075 [peroxisome] -> estrone-2,3-quinone [peroxisome] + GSH [peroxisome]
   Genes: GSTM3

802. (No8)
   2.8935e-08 prot_O14880 [extracellular] + pmet_HMR_2075 [peroxisome] -> estrone-2,3-quinone [peroxisome] + GSH [peroxisome]
   Genes: MGST3

803. (No9)
   2.8935e-08 prot_P78417 [extracellular] + pmet_HMR_2075 [peroxisome] -> estrone-2,3-quinone [peroxisome] + GSH [peroxisome]
   Genes: GSTO1

804. (No10)
   2.8935e-08 prot_Q03013 [extracellular] + pmet_HMR_2075 [peroxisome] -> estrone-2,3-quinone [peroxisome] + GSH [peroxisome]
   Genes: GSTM4

805. (No11)
   2.8935e-08 prot_O15217 [extracellular] + pmet_HMR_2075 [peroxisome] -> estrone-2,3-quinone [peroxisome] + GSH [peroxisome]
   Genes: GSTA4

806. (No12)
   2.8935e-08 prot_Q9Y2Q3 [extracellular] + pmet_HMR_2075 [peroxisome] -> estrone-2,3-quinone [peroxisome] + GSH [peroxisome]
   Genes: GSTK1

807. (No13)
   2.8935e-08 prot_P28161 [extracellular] + pmet_HMR_2075 [peroxisome] -> estrone-2,3-quinone [peroxisome] + GSH [peroxisome]
   Genes: GSTM2

808. (No14)
   2.8935e-08 prot_P08263 [extracellular] + pmet_HMR_2075 [peroxisome] -> estrone-2,3-quinone [peroxisome] + GSH [peroxisome]
   Genes: GSTA1

809. (reversible) (No2)
   2.0276e-07 prot_P09211 [extracellular] + pmet_HMR_2075_REV [peroxisome] -> 2-hydroxyestrone-4-S-glutathione [peroxisome]
   Genes: GSTP1

810. (reversible) (No3)
   2.0276e-07 prot_Q99735 [extracellular] + pmet_HMR_2075_REV [peroxisome] -> 2-hydroxyestrone-4-S-glutathione [peroxisome]
   Genes: MGST2

811. (reversible) (No4)
   2.0276e-07 prot_O43708 [extracellular] + pmet_HMR_2075_REV [peroxisome] -> 2-hydroxyestrone-4-S-glutathione [peroxisome]
   Genes: GSTZ1

812. (reversible) (No5)
   2.0276e-07 prot_P0CG30 [extracellular] + pmet_HMR_2075_REV [peroxisome] -> 2-hydroxyestrone-4-S-glutathione [peroxisome]
   Genes: GSTT2B

813. (reversible) (No6)
   2.0276e-07 prot_P09488 [extracellular] + pmet_HMR_2075_REV [peroxisome] -> 2-hydroxyestrone-4-S-glutathione [peroxisome]
   Genes: GSTM1

814. (reversible) (No7)
   2.0276e-07 prot_P21266 [extracellular] + pmet_HMR_2075_REV [peroxisome] -> 2-hydroxyestrone-4-S-glutathione [peroxisome]
   Genes: GSTM3

815. (reversible) (No8)
   2.0276e-07 prot_O14880 [extracellular] + pmet_HMR_2075_REV [peroxisome] -> 2-hydroxyestrone-4-S-glutathione [peroxisome]
   Genes: MGST3

816. (reversible) (No9)
   2.0276e-07 prot_P78417 [extracellular] + pmet_HMR_2075_REV [peroxisome] -> 2-hydroxyestrone-4-S-glutathione [peroxisome]
   Genes: GSTO1

817. (reversible) (No10)
   2.0276e-07 prot_Q03013 [extracellular] + pmet_HMR_2075_REV [peroxisome] -> 2-hydroxyestrone-4-S-glutathione [peroxisome]
   Genes: GSTM4

818. (reversible) (No11)
   2.0276e-07 prot_O15217 [extracellular] + pmet_HMR_2075_REV [peroxisome] -> 2-hydroxyestrone-4-S-glutathione [peroxisome]
   Genes: GSTA4

819. (reversible) (No12)
   2.0276e-07 prot_Q9Y2Q3 [extracellular] + pmet_HMR_2075_REV [peroxisome] -> 2-hydroxyestrone-4-S-glutathione [peroxisome]
   Genes: GSTK1

820. (reversible) (No13)
   2.0276e-07 prot_P28161 [extracellular] + pmet_HMR_2075_REV [peroxisome] -> 2-hydroxyestrone-4-S-glutathione [peroxisome]
   Genes: GSTM2

821. (reversible) (No14)
   2.0276e-07 prot_P08263 [extracellular] + pmet_HMR_2075_REV [peroxisome] -> 2-hydroxyestrone-4-S-glutathione [peroxisome]
   Genes: GSTA1

822. (No2)
   2.8935e-08 prot_P09211 [extracellular] + pmet_HMR_2071 [peroxisome] -> estrone-2,3-quinone [peroxisome] + GSH [peroxisome]
   Genes: GSTP1

823. (No3)
   2.8935e-08 prot_Q99735 [extracellular] + pmet_HMR_2071 [peroxisome] -> estrone-2,3-quinone [peroxisome] + GSH [peroxisome]
   Genes: MGST2

824. (No4)
   2.8935e-08 prot_O43708 [extracellular] + pmet_HMR_2071 [peroxisome] -> estrone-2,3-quinone [peroxisome] + GSH [peroxisome]
   Genes: GSTZ1

825. (No5)
   2.8935e-08 prot_P0CG30 [extracellular] + pmet_HMR_2071 [peroxisome] -> estrone-2,3-quinone [peroxisome] + GSH [peroxisome]
   Genes: GSTT2B

826. (No6)
   2.8935e-08 prot_P09488 [extracellular] + pmet_HMR_2071 [peroxisome] -> estrone-2,3-quinone [peroxisome] + GSH [peroxisome]
   Genes: GSTM1

827. (No7)
   2.8935e-08 prot_P21266 [extracellular] + pmet_HMR_2071 [peroxisome] -> estrone-2,3-quinone [peroxisome] + GSH [peroxisome]
   Genes: GSTM3

828. (No8)
   2.8935e-08 prot_O14880 [extracellular] + pmet_HMR_2071 [peroxisome] -> estrone-2,3-quinone [peroxisome] + GSH [peroxisome]
   Genes: MGST3

829. (No9)
   2.8935e-08 prot_P78417 [extracellular] + pmet_HMR_2071 [peroxisome] -> estrone-2,3-quinone [peroxisome] + GSH [peroxisome]
   Genes: GSTO1

830. (No10)
   2.8935e-08 prot_Q03013 [extracellular] + pmet_HMR_2071 [peroxisome] -> estrone-2,3-quinone [peroxisome] + GSH [peroxisome]
   Genes: GSTM4

831. (No11)
   2.8935e-08 prot_O15217 [extracellular] + pmet_HMR_2071 [peroxisome] -> estrone-2,3-quinone [peroxisome] + GSH [peroxisome]
   Genes: GSTA4

832. (No12)
   2.8935e-08 prot_Q9Y2Q3 [extracellular] + pmet_HMR_2071 [peroxisome] -> estrone-2,3-quinone [peroxisome] + GSH [peroxisome]
   Genes: GSTK1

833. (No13)
   2.8935e-08 prot_P28161 [extracellular] + pmet_HMR_2071 [peroxisome] -> estrone-2,3-quinone [peroxisome] + GSH [peroxisome]
   Genes: GSTM2

834. (No14)
   2.8935e-08 prot_P08263 [extracellular] + pmet_HMR_2071 [peroxisome] -> estrone-2,3-quinone [peroxisome] + GSH [peroxisome]
   Genes: GSTA1

835. (No1)
   4-hydroxyestrone [endoplasmic reticulum] + H+ [endoplasmic reticulum] + H2O2 [endoplasmic reticulum] + 2.9026e-07 prot_P30041 [extracellular] -> estrone-3,4-semiquinone [endoplasmic reticulum] + 2 H2O [endoplasmic reticulum]
   Genes: PRDX6

836. (reversible) (No1)
   estrone-3,4-semiquinone [endoplasmic reticulum] + 2 H2O [endoplasmic reticulum] + 1.3275e-08 prot_P30041 [extracellular] -> 4-hydroxyestrone [endoplasmic reticulum] + H+ [endoplasmic reticulum] + H2O2 [endoplasmic reticulum]
   Genes: PRDX6

837. (No1)
   17beta-estradiol-3,4-semiquinone [lysosome] + 2 H2O [lysosome] + 1.3275e-08 prot_P30041 [extracellular] -> 4-hydroxy-17beta-estradiol [lysosome] + H2O2 [lysosome]
   Genes: PRDX6

838. (reversible) (No1)
   4-hydroxy-17beta-estradiol [lysosome] + H2O2 [lysosome] + 2.9026e-07 prot_P30041 [extracellular] -> 17beta-estradiol-3,4-semiquinone [lysosome] + 2 H2O [lysosome]
   Genes: PRDX6

839. (No1)
   17beta-estradiol-2,3-semiquinone [lysosome] + 2 H2O [lysosome] + 1.3275e-08 prot_P30041 [extracellular] -> 2-hydroxyestradiol-17beta [lysosome] + H+ [lysosome] + H2O2 [lysosome]
   Genes: PRDX6

840. (reversible) (No1)
   2-hydroxyestradiol-17beta [lysosome] + H+ [lysosome] + H2O2 [lysosome] + 2.9026e-07 prot_P30041 [extracellular] -> 17beta-estradiol-2,3-semiquinone [lysosome] + 2 H2O [lysosome]
   Genes: PRDX6